Glycine and Serine Metabolism in Achromobacter xylosoxidans
Subsystem of Achromobacter xylosoxidans GCA_001276315.1 (cristalzucsd/Achromobacter_xylosoxidans), a genome-scale metabolic model of Achromobacter xylosoxidans. It holds 18 reactions and 31 genes.
The model file names no subsystems; reactions are grouped by the subsystem or pathway that their identifiers have in BiGG, VMH, KEGG or MetaCyc, so a group may be only a fragment of its pathway.

1. L-threonine dehydrogenase (THRD), EC 1.1.1.103
   L-Threonine + Nicotinamide adenine dinucleotide -> H+ + L-2-Amino-3-oxobutanoate + Nicotinamide adenine dinucleotide - reduced  (cytoplasm)
   Genes: G_KOQ55482__46__1

2. Glycine C-acetyltransferase (GLYAT), EC 2.3.1.29, 2.3.1.37
   Acetyl-CoA + Glycine <-> L-2-Amino-3-oxobutanoate + Coenzyme A  (cytoplasm)
   Genes: G_KOQ55452__46__1

3. Glycerate kinase (GLYCK2), EC 2.7.1.31, 2.7.1.165
   ATP + (R)-Glycerate -> D-Glycerate 2-phosphate + H+ + ADP  (cytoplasm)
   Genes: G_KOQ56686__46__1

4. (S)-alpha-hydroxyglutarate dehydrogenase (AHGDx), EC 1.1.1.272, 1.1.1.399
   Nicotinamide adenine dinucleotide + (S)-2-Hydroxyglutarate <-> 2-Oxoglutarate + H+ + Nicotinamide adenine dinucleotide - reduced  (cytoplasm)
   Genes: G_KOQ57799__46__1

5. (R)-alpha-hydroxyglutarate dehydrogenase (ARHGDx)
   Nicotinamide adenine dinucleotide + (R)-2-Hydroxyglutarate <-> 2-Oxoglutarate + H+ + Nicotinamide adenine dinucleotide - reduced  (cytoplasm)
   Genes: G_KOQ57799__46__1

6. Phospho-L-serine phosphatase (periplasmic) (PSP_Lpp), EC 3.1.3.3
   H2O + O-Phospho-L-serine -> L-Serine + Phosphate  (periplasm)
   Genes: G_KOQ58982__46__1 or G_KOQ60694__46__1 or G_KOQ55706__46__1

7. N-methyltryptophan oxidase (MTRPOX), EC 1.5.3.2
   O2 + N-Methyltryptophan + H2O -> Formaldehyde + L-Tryptophan + Hydrogen peroxide  (cytoplasm)
   Genes: G_KOQ56837__46__1 or G_KOQ56821__46__1 or G_KOQ54829__46__1 or G_KOQ56717__46__1

8. Phosphoglycerate dehydrogenase (PGCD), EC 1.1.1.95
   3-Phospho-D-glycerate + Nicotinamide adenine dinucleotide -> H+ + Nicotinamide adenine dinucleotide - reduced + 3-Phosphohydroxypyruvate  (cytoplasm)
   Genes: G_KOQ56823__46__1 or G_KOQ60382__46__1 or G_KOQ57814__46__1 or G_KOQ57799__46__1 or G_KOQ54910__46__1 or G_KOQ57503__46__1 or G_KOQ51748__46__1 or G_KOQ56920__46__1 or G_KOQ54674__46__1 or G_KOQ57908__46__1

9. Phosphoserine transaminase (PSERT), EC 2.6.1.52
   L-Glutamate + 3-Phosphohydroxypyruvate -> 2-Oxoglutarate + O-Phospho-L-serine  (cytoplasm)
   Genes: G_KOQ55354__46__1

10. Phosphoserine phosphatase (L-serine) (PSP_L), EC 3.1.3.3
   O-Phospho-L-serine + H2O -> L-Serine + Phosphate  (cytoplasm)
   Genes: G_KOQ58982__46__1 or G_KOQ60694__46__1 or G_KOQ55706__46__1

11. L-serine deaminase (SERD_L), EC 4.3.1.15, 4.3.1.19, 4.3.1.17
   L-Serine -> Ammonium + Pyruvate  (cytoplasm)
   Genes: G_KOQ51679__46__1 or G_KOQ50658__46__1

12. Glycine hydroxymethyltransferase, reversible (GHMT2r), EC 2.1.2.1
   L-Serine + 5,6,7,8-Tetrahydrofolate <-> 5,10-Methylenetetrahydrofolate + H2O + Glycine  (cytoplasm)
   Genes: G_KOQ60970__46__1 or G_KOQ60970__46__1

13. 4-hydroxy-L-threonine aldolase (4HTHRA)
   4-Hydroxy-L-threonine <-> Glycine + Glycolaldehyde  (cytoplasm)
   Genes: G_KOQ55389__46__1

14. L-serine dehydrogenase (LSERDHr), EC 1.1.1.276
   L-Serine + Nicotinamide adenine dinucleotide phosphate <-> H+ + 2-Aminomalonate semialdehyde + Nicotinamide adenine dinucleotide phosphate - reduced  (cytoplasm)
   Genes: G_KOQ56974__46__1

15. D-serine dehydrogenase (DSERDHr)
   Nicotinamide adenine dinucleotide phosphate + D-Serine <-> H+ + 2-Aminomalonate semialdehyde + Nicotinamide adenine dinucleotide phosphate - reduced  (cytoplasm)
   Genes: G_KOQ60352__46__1

16. D-serine deaminase (SERD_D), EC 4.3.1.18
   D-Serine -> Ammonium + Pyruvate  (cytoplasm)
   Genes: G_KOQ60566__46__1

17. S-2-hydroxyglutarate oxidase (SHGO)
   O2 + (S)-2-Hydroxyglutarate -> 2-Oxoglutarate + Hydrogen peroxide  (cytoplasm)
   Genes: G_KOQ49905__46__1

18. Sarcosine oxidase (SARCOX), EC 1.5.3.1
   O2 + H2O + Sarcosine -> Formaldehyde + Glycine + Hydrogen peroxide  (cytoplasm)
   Genes: G_KOQ56836__46__1 or G_KOQ56820__46__1

Genes: G_KOQ51679__46__1, G_KOQ50658__46__1, G_KOQ55482__46__1, G_KOQ60970__46__1, G_KOQ55452__46__1, G_KOQ56686__46__1, G_KOQ55354__46__1, G_KOQ58982__46__1, G_KOQ60694__46__1, G_KOQ55706__46__1, G_KOQ57799__46__1, G_KOQ56837__46__1, G_KOQ56821__46__1, G_KOQ54829__46__1, G_KOQ56717__46__1, G_KOQ56823__46__1, G_KOQ60382__46__1, G_KOQ57814__46__1, G_KOQ54910__46__1, G_KOQ57503__46__1, G_KOQ51748__46__1, G_KOQ56920__46__1, G_KOQ54674__46__1, G_KOQ57908__46__1, G_KOQ60566__46__1, G_KOQ56974__46__1, G_KOQ49905__46__1, G_KOQ55389__46__1, G_KOQ60352__46__1, G_KOQ56836__46__1, G_KOQ56820__46__1